Phenylalanine metabolism in Ammonifex degensii (strain DSM 10501 / KC4)
Subsystem of Path2Models BMID000000140325, a genome-scale metabolic model of Ammonifex degensii (strain DSM 10501 / KC4). It holds 6 reactions and 10 genes.
The model assigns no subsystems; reactions are grouped by the KEGG pathway of their KEGG reaction, so a group may be only a fragment of its pathway. Arrows are two-way because the pipeline did not curate directions.

- diphosphate(3-) + AMP + phenylacetyl-CoA(4-) ⇌ CoA + ATP + phenylacetate in the intracellular. Phenylacetate:CoA ligase (EC 6.2.1.-, 6.2.1.30), encoded by Adeg_0163 or Adeg_0166 or Adeg_1592 or Adeg_1798 or MetaCyc_GHG1_1630_MONOMER or MetaCyc_GHG1_166_MONOMER or MetaCyc_GHG1_169_MONOMER or MetaCyc_GHG1_1844_MONOMER.
- 2-oxoglutarate + L-phenylalanine ⇌ keto-phenylpyruvate + L-glutamate in the intracellular. L-Phenylalanine:2-oxoglutarate aminotransferase (EC 2.6.1.1, 2.6.1.24, 2.6.1.42, 2.6.1.5, 2.6.1.57, 2.6.1.58, 2.6.1.60, 2.6.1.7, 2.6.1.9), encoded by Adeg_1155 or Adeg_1380.
- H2O + NAD(+) + L-phenylalanine ⇌ H(+) + NADH(2-) + NH4(+) + keto-phenylpyruvate in the intracellular. L-phenylalanine:NAD+ oxidoreductase (deaminating) (EC 1.4.1.20, 1.4.1.9), encoded by Adeg_1155 or Adeg_1380.
- H(+) + NADH(2-) + acetyl-CoA(4-) ⇌ CoA + acetaldehyde + NAD(+) in the intracellular. acetaldehyde:NAD+ oxidoreductase (CoA-acetylating) (EC 1.2.1.10), no gene assigned.
- H2O + dioxygen + L-phenylalanine ⇌ NH4(+) + keto-phenylpyruvate + hydrogen peroxide in the intracellular. L-Phenylalanine:oxygen oxidoreductase (deaminating) (EC 1.4.3.2), encoded by Adeg_1155 or Adeg_1380.
- pyruvate + L-phenylalanine ⇌ keto-phenylpyruvate + L-alanine zwitterion in the intracellular. L-phenylalanine:pyruvate aminotransferase (EC 2.6.1.58), encoded by Adeg_1155 or Adeg_1380.

Genes: Adeg_0163, Adeg_0166, Adeg_1592, Adeg_1798, MetaCyc_GHG1_1630_MONOMER, MetaCyc_GHG1_166_MONOMER, MetaCyc_GHG1_169_MONOMER, MetaCyc_GHG1_1844_MONOMER, Adeg_1155, Adeg_1380